# Cardiolipin Biosynthesis CL(a-13:0/i-13:0/19:0/22:0) (PW448125)

Organism: Mus musculus
Category: Metabolic
Propagated by homology from PW386458

## Summary
Cardiolipin (CL) is an important component of the inner mitochondrial membrane where it constitutes about 20% of the total lipid composition. It is essential for the optimal function of numerous enzymes that are involved in mitochondrial energy metabolism (Wikipedia). Cardiolipin biosynthesis occurs mainly in the mitochondria, but there also exists an alternative synthesis route for CDP-diacylglycerol that takes place in the endoplasmic reticulum. This second route may supplement this pathway. All membrane-localized enzymes are coloured dark green in the image. First, dihydroxyacetone phosphate (or glycerone phosphate) from glycolysis is used by the cytosolic enzyme glycerol-3-phosphate dehydrogenase [NAD(+)] to synthesize sn-glycerol 3-phosphate. Second, the mitochondrial outer membrane enzyme glycerol-3-phosphate acyltransferase esterifies an acyl-group to the sn-1 position of sn-glycerol 3-phosphate to form 1-acyl-sn-glycerol 3-phosphate (lysophosphatidic acid or LPA). Third, the enzyme 1-acyl-sn-glycerol-3-phosphate acyltransferase converts LPA into phosphatidic acid (PA or 1,2-diacyl-sn-glycerol 3-phosphate) by esterifying an acyl-group to the sn-2 position of the glycerol backbone. PA is then transferred to the inner mitochondrial membrane to continue cardiolipin synthesis. Fourth, magnesium-dependent phosphatidate cytidylyltransferase catalyzes the conversion of PA into CDP-diacylglycerol. Fifth, CDP-diacylglycerol--glycerol-3-phosphate 3-phosphatidyltransferase synthesizes phosphatidylglycerophosphate (PGP). Sixth, phosphatidylglycerophosphatase and protein-tyrosine phosphatase dephosphorylates PGP to form phosphatidylglycerol (PG). Last, cardiolipin synthase catalyzes the synthesis of cardiolipin by transferring a phosphatidyl group from a second CDP-diacylglycerol to PG. It requires a divalent metal cation cofactor.

## Reactions among these elements
1. Dihydroxyacetone phosphate + NADH => Glycerol 3-phosphate + NAD; enzyme: Glycerol-3-phosphate dehydrogenase [NAD(+)], cytoplasmic (Gpd1)
2. Anteisotridecanoyl-CoA + Glycerol 3-phosphate => Coenzyme A + LysoPA(a-13:0/0:0); enzyme: Glycerol-3-phosphate acyltransferase
3. LysoPA(a-13:0/0:0) + Isotridecanoyl-CoA => PA(a-13:0/i-13:0) + Coenzyme A; enzyme: 1-Acyl-sn-glycerol-3-phosphate acyltransferase epsilon
4. Cytidine triphosphate + PA(a-13:0/i-13:0) => Pyrophosphate + CDP-DG(a-13:0/i-13:0); enzyme: Phosphatidate cytidylyltransferase 2
5. CDP-DG(a-13:0/i-13:0) + Glycerol 3-phosphate => PGP(a-13:0/i-13:0) + Cytidine monophosphate; enzyme: CDP-diacylglycerol--glycerol-3-phosphate 3-phosphatidyltransferase, mitochondrial

## Proteins
Glycerol-3-phosphate dehydrogenase [NAD(+)], cytoplasmic (Gpd1, P13707); Glycerol-3-phosphate dehydrogenase [NAD(+)], cytoplasmic (Gpd1, Q5DTS5); 1-Acyl-sn-glycerol-3-phosphate acyltransferase epsilon (Agpat5, Q9D1E8); 1-acyl-sn-glycerol-3-phosphate acyltransferase epsilon (Agpat5, Q8CGN6); Phosphatidate cytidylyltransferase 2 (Cds2, Q99L43); Phosphatidate cytidylyltransferase 2 (Cds2, Q6NSU1); CDP-diacylglycerol--glycerol-3-phosphate 3-phosphatidyltransferase, mitochondrial (Pgs1, Q8BHF7); CDP-diacylglycerol--glycerol-3-phosphate 3-phosphatidyltransferase, mitochondrial (Pgs1, Q8R4R7); Phosphatidylglycerophosphatase and protein-tyrosine phosphatase 1 (Ptpmt1, Q66GT5); Phosphatidylglycerophosphatase and protein-tyrosine phosphatase 1 (Ptpmt1, Q9D622); Glycerol-3-phosphate acyltransferase; Cardiolipin synthase

## Genes in the diagram
Gpam, Crls1

## Metabolites
Anteisotridecanoyl-CoA; CDP-DG(a-13:0/i-13:0); Coenzyme A; Cytidine monophosphate; Cytidine triphosphate; Dihydroxyacetone phosphate; Glycerol 3-phosphate; Hydrogen Ion; Isotridecanoyl-CoA; LysoPA(a-13:0/0:0); NAD; NADH; PA(a-13:0/i-13:0); PG(16:0/16:0); PGP(a-13:0/i-13:0); Phosphate; Pyrophosphate; Water